Model Exported from COBRA Toolbox (Chao-NNU/Pan-genome-sacle-metabolic-model-of-Aspergillus): Transport (part 2 of 2)
Organism: Aspergillus fumigatus
418 reactions and 12 genes.
The model file names no subsystems; reactions are grouped by the subsystem or pathway that their identifiers have in BiGG, VMH, KEGG or MetaCyc, so a group may be only a fragment of its pathway.

reaction | equation | compartment | EC | gene rule | PMID
UF02980_TCE: octadecanoate export_1_1_0_0_0_1_1_0_0_0_1_1_0_0_0_1_1_0_0_0_1_1_0_0_0 | stearate [cytosol] <-> stearate [extracellular] | several | - | - | -
UF02981_TCE: linoleate export | (9Z,12Z)-linoleate [cytosol] <-> (9Z,12Z)-linoleate [extracellular] | several | - | - | -
UF02982_TCE: tetradecanoate export | tetradecanoate [cytosol] <-> tetradecanoate [extracellular] | several | - | - | -
UF02988_TCE: cerotate export | cerotate [cytosol] <-> cerotate [extracellular] | several | - | - | -
UF02990_TCE: lignocerate export | lignocerate [cytosol] <-> lignocerate [extracellular] | several | - | - | -
UF03001_TCE: torulene export | torulene [cytosol] <-> torulene [extracellular] | several | - | - | -
UF03003_TCE: zeaxanthin export | zeaxanthin [cytosol] <-> zeaxanthin [extracellular] | several | - | - | -
UF03020_TCE: heme O export | heme O [cytosol] <-> heme O [extracellular] | several | - | - | -
UF03020_TCM: heme O transport | heme O [cytosol] <-> heme O [mitochondrion] | several | - | - | -
UF03024_TCE: Lycopene export | lycopene [cytosol] <-> lycopene [extracellular] | several | - | - | -
UF03028_TCX: octanoate transport | octanoate [cytosol] <-> octanoate [peroxisome] | several | - | - | -
UF03032_TCE: folate export | folate(2-) [cytosol] <-> folate(2-) [extracellular] | several | - | - | -
UF03032_TCM: folate transport | folate(2-) [cytosol] <-> folate(2-) [mitochondrion] | several | - | - | -
UF03033_TCE: tetrahydropteroyl di-L-glutamate export | tetrahydropteroyl di-L-glutamate [cytosol] <-> tetrahydropteroyl di-L-glutamate [extracellular] | several | - | - | -
UF03036_TCE: neurosporaxanthin export | neurosporaxanthin [cytosol] <-> neurosporaxanthin [extracellular] | several | - | - | -
UF03037_TCE: 2.5-furandimethanol export | 2,5-furandimethanol [cytosol] <-> 2,5-furandimethanol [extracellular] | several | - | - | -
UF03043_TCE: 3-methyl-2-butenal export | 3-methyl-2-butenal [cytosol] <-> 3-methyl-2-butenal [extracellular] | several | - | - | -
UF03056_TCE: phytosphingosine(1+) export | phytosphingosine(1+) [cytosol] <-> phytosphingosine(1+) [extracellular] | several | - | - | -
UF03062_TCM: acyl-CoA transport | acyl-CoA [cytosol] <-> acyl-CoA [mitochondrion] | several | - | - | -
UF03065_TCX: oxaloacetate(2-) transport | oxaloacetate(2-) [cytosol] <-> oxaloacetate(2-) [peroxisome] | several | - | - | -
UF03066_TCE: D-aspartate zwitterion export | D-aspartate zwitterion [extracellular] + H+ [extracellular] <-> D-aspartate zwitterion [cytosol] + H+ [cytosol] | several | - | - | -
UF03046_TCX: D-aspartate(1-) transport | D-aspartate zwitterion [cytosol] <-> D-aspartate zwitterion [peroxisome] | several | - | - | -
UF03068_TCE: sphingomyelin export | sphingomyelin 26 [cytosol] <-> sphingomyelin 26 [extracellular] | several | - | - | -
UF03069_TCE: sphingomyelin export | sphingomyelin 24 [cytosol] <-> sphingomyelin 24 [extracellular] | several | - | - | -
UF03070_TCE: ceramide C (C24) export | ceramide D (C24) [cytosol] <-> ceramide D (C24) [extracellular] | several | - | - | -
UF03105_TCE: 2.3-dihydroxybenzoate export_1_1_0_0_0_1_1_0_0_0_1_1_0_0_0_1_1_0_0_0_1_1_0_0_0 | 2,3-dihydroxybenzoate [extracellular] <-> 2,3-dihydroxybenzoate [cytosol] | several | - | - | -
UF03107_TCE: salicyl alcohol export | salicyl alcohol [extracellular] <-> salicyl alcohol [cytosol] | several | - | - | -
UF03108_TCE: (2-hydroxyphenyl)acetate export | (2-hydroxyphenyl)acetate [cytosol] + H+ [cytosol] <-> (2-hydroxyphenyl)acetate [extracellular] + H+ [extracellular] | several | - | - | -
UF03110_TCE: 2-Methylbutanal export | 2-Methylbutanal [cytosol] <-> 2-methylbutanal [extracellular] | several | - | - | -
UF03111_TCE: 2-methylbutan-1-ol export | 2-methylbutan-1-ol [cytosol] <-> 2-methylbutan-1-ol [extracellular] | several | - | - | -
UF03112_TCE: 2-methylpropanal export | 2-methylpropanal [cytosol] <-> 2-methylpropanal [extracellular] | several | - | - | -
UF03131_TCE: (S)-3-methyl-2-oxopentanoate export | (S)-3-methyl-2-oxopentanoate [extracellular] <-> (S)-3-methyl-2-oxopentanoate [cytosol] | several | - | - | -
UF03131_TCM: (S)-3-methyl-2-oxopentanoate transport | (S)-3-methyl-2-oxopentanoate [cytosol] <-> (S)-3-methyl-2-oxopentanoate [mitochondrion] | several | - | - | -
UF03132_TCE: 3-methylthiopropanal export | 3-methylthiopropanal [cytosol] <-> 3-methylthiopropanal [extracellular] | several | - | - | -
UF03138_TCE: 4-aminobenzoate export | 4-aminobenzoate [cytosol] <-> 4-aminobenzoate [extracellular] | several | - | - | -
UF03139_TCE: 4-ethylphenol export | 4-ethylphenol [extracellular] <-> 4-ethylphenol [cytosol] | several | - | - | -
UF03143_TCE: (4-hydroxyphenyl)acetaldehyde export | (4-hydroxyphenyl)acetaldehyde [cytosol] <-> (4-hydroxyphenyl)acetaldehyde [extracellular] | several | - | - | -
UF03144_TCE: 4-(1-hydroxyethyl)phenol export | 4-(1-hydroxyethyl)phenol [extracellular] <-> 4-(1-hydroxyethyl)phenol [cytosol] | several | - | - | -
UF03147_TCE: 5aop_e export | 5-amino-4-oxopentanoate [cytosol] <-> 5-amino-4-oxopentanoate [extracellular] | several | - | - | -
UF03148_TCE: 8-amino-7-oxononanoic acid zwitterion export | 8-amino-7-oxononanoic acid zwitterion [extracellular] + H+ [extracellular] <-> 8-amino-7-oxononanoic acid zwitterion [cytosol] + H+ [cytosol] | several | - | - | -
UF03149_TCE: D-arabinitol export | D-arabinitol [extracellular] <-> D-arabinitol [cytosol] | several | - | - | -
UF03151_TCE: 4-aminobutanoate export | 4-aminobutanoate [extracellular] + H+ [extracellular] <-> 4-aminobutanoate [cytosol] + H+ [cytosol] | several | - | - | -
UF03137_TCM: 4-aminobutanoate transport | 4-aminobutanoate [cytosol] <-> 4-aminobutanoate [mitochondrion] | several | - | - | -
UF03153_TCE: Acetoacetate export | acetoacetate [cytosol] <-> acetoacetate [extracellular] | several | - | - | -
UF03155_TCE: Acetaldehyde export | acetaldehyde [cytosol] <-> acetaldehyde [extracellular] | several | - | - | -
UF03157_TCE: acetamide export | acetamide [cytosol] <-> acetamide [extracellular] | several | - | - | -
UF03160_TCE: Acetate export | acetate [cytosol] <-> acetate [extracellular] | several | - | - | -
UF03161_TCE: (R)-Acetoin export | (R)-acetoin [cytosol] <-> (R)-acetoin [extracellular] | several | - | - | -
UF03163_TCE: gamma-Amino-gamma-cyanobutanoate export | gamma-Amino-gamma-cyanobutanoate [extracellular] <-> gamma-amino-gamma-cyanobutanoate [cytosol] | several | - | - | -
UF03164_TCE: Adenine export | adenine [extracellular] + H+ [extracellular] <-> adenine [cytosol] + H+ [cytosol] | several | - | - | -
UF03165_TCE: Adenosine export | adenosine [extracellular] + H+ [extracellular] <-> adenosine [cytosol] + H+ [cytosol] | several | - | - | -
UF03168_TCE: D-Galactosyl-(1->3)-1D-myo-inositol export | alpha-D-galactosyl-(1->3)-1D-myo-inositol [cytosol] <-> alpha-D-galactosyl-(1->3)-1D-myo-inositol [extracellular] | several | - | - | -
UF03169_TCE: agmatinium(2 +) export | agmatinium(2+) [cytosol] <-> agmatinium(2+) [extracellular] | several | - | - | -
UF03173_TCE: 2-oxoglutarate(2-) export | 2-oxoglutarate [extracellular] + H+ [extracellular] <-> 2-oxoglutarate [cytosol] + H+ [cytosol] | several | - | - | -
UF03174_TCX: 2-oxoglutarate(2-) transport | 2-oxoglutarate [cytosol] <-> 2-oxoglutarate [peroxisome] | several | - | - | -
UF03175_TCE: L-alanine zwitterion export | L-alanine zwitterion [extracellular] + H+ [extracellular] <-> L-alanine zwitterion [cytosol] + H+ [cytosol] | several | - | - | -
UF03186_TCE: urea-1-carboxylate export | urea-1-carboxylate [extracellular] <-> urea-1-carboxylate [cytosol] | several | - | - | -
UF03187_TCE: allantoin export | allantoin [cytosol] <-> allantoin [extracellular] | several | - | - | -
UF03188_TCE: allantoate export | allantoate [extracellular] <-> allantoate [cytosol] | several | - | - | -
UF03189_TCE: S-adenosyl-L-methionine zwitterion export | S-adenosyl-L-methionine zwitterion [extracellular] + H+ [extracellular] <-> S-adenosyl-L-methionine zwitterion [cytosol] + H+ [cytosol] | several | - | - | -
UF03190_TCM: S-adenosyl-L-methionine zwitterion transport | S-adenosyl-L-methionine zwitterion [cytosol] <-> S-adenosyl-L-methionine zwitterion [mitochondrion] | several | - | - | -
UF03191_TCE: alpha-aminopropionitrile export | alpha-aminopropionitrile [extracellular] <-> alpha-aminopropionitrile [cytosol] | several | - | - | -
UF03194_TCE: arbutin export | arbutin [extracellular] <-> arbutin [cytosol] | several | - | - | -
UF03195_TCE: L-argininium(1+) export | L-argininium [extracellular] + H+ [extracellular] <-> L-argininium [cytosol] + H+ [cytosol] | several | - | - | -
UF03199_TCE: L-aspartate(1-) export | L-aspartate [extracellular] + 2 H+ [extracellular] <-> L-aspartate [cytosol] + 2 H+ [cytosol] | several | - | - | -
UF03198_TCM: L-glutamate(1-) transport | L-aspartate [mitochondrion] + L-glutamate [cytosol] <-> L-aspartate [cytosol] + L-glutamate [mitochondrion] | several | - | - | -
UF03292_TCM: L-glutamate(1-) transport | L-glutamate [cytosol] <-> L-glutamate [mitochondrion] | several | - | - | -
UF03201_TCE: beta-alanine zwitterion export | beta-alanine zwitterion [extracellular] + H+ [extracellular] <-> beta-alanine zwitterion [cytosol] + H+ [cytosol] | several | - | - | -
UF03202_TCE: betaine aldehyde export | betaine aldehyde [extracellular] <-> betaine aldehyde [cytosol] | several | - | - | -
UF03203_TCE: Galactosylglycerol export | 3-beta-D-galactosyl-sn-glycerol [cytosol] <-> 3-beta-D-galactosyl-sn-glycerol [extracellular] | several | - | - | -
UF03205_TCE: biotin export | biotinate [extracellular] + H+ [extracellular] <-> biotinate [cytosol] + H+ [cytosol] | several | - | - | -
UF02997_TCM: biotin transport | biotinate [cytosol] <-> biotinate [mitochondrion] | several | - | - | -
UF03206_TCE: butyrate export | butyrate [cytosol] + H+ [cytosol] <-> butyrate [extracellular] + H+ [extracellular] | several | - | - | -
UF03209_TCE: benzoate(1-) export | benzoate(1-) [extracellular] <-> benzoate(1-) [cytosol] | several | - | - | -
UF03210_TCE: catechol export | Catechol [extracellular] <-> Catechol [cytosol] | several | - | - | -
UF03212_TCE: chitin export | Chitin monomer [extracellular] <-> Chitin monomer [cytosol] | several | - | - | -
UF03216_TCE: choline export | choline [extracellular] <-> choline [cytosol] | several | - | - | -
UF03218_TCE: L-citrulline zwitterion export | L-citrulline zwitterion [cytosol] <-> L-citrulline zwitterion [extracellular] | several | - | - | -
UF03231_TCE: cytosine export | cytosine [extracellular] + H+ [extracellular] <-> cytosine [cytosol] + H+ [cytosol] | several | - | - | -
UF03233_TCE: L-cysteine zwitterion export | L-cysteine zwitterion [extracellular] + H+ [extracellular] <-> L-cysteine zwitterion [cytosol] + H+ [cytosol] | several | - | - | -
UF03235_TCE: Cytidine export_1_1_1_1_0_1_1_1_1_0_1_1_1_1_0_1_1_1_1_0_1_1_1_1_0 | cytidine [extracellular] + H+ [extracellular] <-> cytidine [cytosol] + H+ [cytosol] | several | - | - | -
UF03236_TCE: 2'-deoxyadenosine export | 2'-deoxyadenosine [extracellular] + H+ [extracellular] <-> 2'-deoxyadenosine [cytosol] + H+ [cytosol] | several | - | - | -
UF03237_TCE: D-alanine zwitterion export | D-alanine zwitterion [extracellular] + H+ [extracellular] <-> D-alanine zwitterion [cytosol] + H+ [cytosol] | several | - | - | -
UF03045_TCX: D-alanine zwitterion transport | D-alanine zwitterion [cytosol] <-> D-alanine zwitterion [peroxisome] | several | - | - | -
UF03238_TCE: 7.8-diaminononanoate cation export | 7,8-diaminononanoate cation [extracellular] + H+ [extracellular] <-> 7,8-diaminononanoate cation [cytosol] + H+ [cytosol] | several | - | - | -
UF03240_TCE: 2'-deoxyguanosine export | 2'-deoxyguanosine [extracellular] + H+ [extracellular] <-> 2'-deoxyguanosine [cytosol] + H+ [cytosol] | several | - | - | -
UF03241_TCE: Dihydroxyacetone export | dihydroxyacetone [cytosol] <-> dihydroxyacetone [extracellular] | several | - | - | -
UF03245_TCE: (R)-lactate export | H+ [extracellular] + (R)-lactate [extracellular] <-> H+ [cytosol] + (R)-lactate [cytosol] | several | - | - | -
UF02971_TCX: (R)-lactate transport | (R)-lactate [cytosol] <-> (R)-lactate [peroxisome] | several | - | - | -
UF03248_TCE: N-dimethylethanolamine export | N,N-dimethylethanolamine [extracellular] <-> N,N-dimethylethanolamine [cytosol] | several | - | - | -
UF03251_TCE: dTMP(2-) export | dTMP(2-) [cytosol] <-> dTMP(2-) [extracellular] | several | - | - | -
UF03252_TCE: dTTP(4-) export | dTTP(4-) [extracellular] <-> dTTP(4-) [cytosol] | several | - | - | -
UF03253_TCE: 2'-deoxyuridine export | 2'-deoxyuridine [extracellular] + H+ [extracellular] <-> 2'-deoxyuridine [cytosol] + H+ [cytosol] | several | - | - | -
UF03255_TCE: Epimelibiose export | epimelibiose [cytosol] <-> epimelibiose [extracellular] | several | - | - | -
UF03261_TCE: ethanolaminium(1+) export | ethanolaminium(1+) [cytosol] <-> ethanolaminium(1+) [extracellular] | several | - | - | -
UF03274_TCE: formamide export | formamide [cytosol] <-> formamide [extracellular] | several | - | - | -
UF03279_TCE: sn-Glycero-3-phosphocholine export | sn-glycero-3-phosphocholine [extracellular] <-> sn-glycero-3-phosphocholine [cytosol] | several | - | - | -
UF03281_TCE: D-galactopyranose export | D-galactopyranose [extracellular] <-> D-galactopyranose [cytosol] | several | - | - | -
UF03284_TCE: D-glucosamine(1+) export | D-glucosamine(1+) [extracellular] <-> D-glucosamine(1+) [cytosol] | several | - | - | -
UF03287_TCE: D-gluconate export_1_1_0_0_0_1_1_0_0_0_1_1_0_0_0_1_1_0_0_0_1_1_0_0_0 | D-gluconate [cytosol] + H+ [cytosol] <-> D-gluconate [extracellular] + H+ [extracellular] | several | - | - | -
UF03290_TCE: L-glutamine zwitterion export | L-glutamine zwitterion [extracellular] + H+ [extracellular] <-> L-glutamine zwitterion [cytosol] + H+ [cytosol] | several | - | - | -
UF03291_TCE: L-glutamate(1-) export | L-glutamate [extracellular] + 2 H+ [extracellular] <-> L-glutamate [cytosol] + 2 H+ [cytosol] | several | - | - | -
UF03294_TCE: Glyoxylate export | glyoxylate [cytosol] + H+ [cytosol] <-> glyoxylate [extracellular] + H+ [extracellular] | several | - | - | -
UF03298_TCE: glycolate(1-) export | glycolate(1-) [extracellular] + H+ [extracellular] <-> glycolate(1-) [cytosol] + H+ [cytosol] | several | - | - | -
UF03299_TCE: glycogen export | Glycogen C6H10O5 [extracellular] <-> Glycogen C6H10O5 [cytosol] | several | - | - | -
UF03300_TCE: D-glycerate export | D-glycerate [cytosol] <-> D-glycerate [extracellular] | several | - | - | -
UF03302_TCE: Glycerol export | glycerol [cytosol] <-> glycerol [extracellular] | several | - | - | -
UF03303_TCE: glycine zwitterion export | glycine zwitterion [extracellular] + H+ [extracellular] <-> glycine zwitterion [cytosol] + H+ [cytosol] | several | - | - | -
UF03304_TCM: glycine zwitterion transport | glycine zwitterion [cytosol] <-> glycine zwitterion [mitochondrion] | several | - | - | -
UF03306_TCE: Guanosine export | guanosine [extracellular] + H+ [extracellular] <-> guanosine [cytosol] + H+ [cytosol] | several | - | - | -
UF03307_TCE: Oxidized glutathione export | oxidized glutathione [extracellular] <-> oxidized glutathione [cytosol] | several | - | - | -
UF03310_TCE: Guanine export | guanine [extracellular] + H+ [extracellular] <-> guanine [cytosol] + H+ [cytosol] | several | - | - | -
UF03318_TCE: Homogentisate export | homogentisate [cytosol] <-> homogentisate [extracellular] | several | - | - | -
UF03320_TCE: L-histidine zwitterion export | H+ [extracellular] + L-histidine zwitterion [extracellular] <-> H+ [cytosol] + L-histidine zwitterion [cytosol] | several | - | - | -
UF03321_TCE: 5-hydroxymethylfurfural export | 5-hydroxymethylfurfural [extracellular] <-> 5-hydroxymethylfurfural [cytosol] | several | - | - | -
UF03323_TCE: D-Ribulose export | D-ribulose [extracellular] <-> D-ribulose [cytosol] | several | - | - | -
UF03325_TCE: Hydroquinone export | H+ [extracellular] + hydroquinone [extracellular] <-> H+ [cytosol] + hydroquinone [cytosol] | several | - | - | -
UF03328_TCE: Indole-3-acetamide export | indole-3-acetamide [extracellular] <-> Indole-3-acetamide [cytosol] | several | - | - | -
UF03332_TCE: isobutanol export | isobutanol [cytosol] <-> isobutanol [extracellular] | several | - | - | -
UF03335_TCE: indol-3-ylacetaldehyde export | indol-3-ylacetaldehyde [cytosol] <-> indol-3-ylacetaldehyde [extracellular] | several | - | - | -
UF03336_TCE: L-iditol export | L-iditol [extracellular] <-> L-iditol [cytosol] | several | - | - | -
UF03340_TCE: Indole-3-acetate export | H+ [cytosol] + indole-3-acetate [cytosol] <-> H+ [extracellular] + indole-3-acetate [extracellular] | several | - | - | -
UF03344_TCE: myo-Inositol export | myo-inositol [extracellular] <-> myo-Inositol [cytosol] | several | - | - | -
UF03348_TCE: alpha-lactose export | H+ [extracellular] + alpha-lactose [extracellular] <-> H+ [cytosol] + alpha-lactose [cytosol] | several | - | - | -
UF03350_TCE: L-leucine zwitterion export | H+ [extracellular] + L-leucine zwitterion [extracellular] <-> H+ [cytosol] + L-leucine zwitterion [cytosol] | several | - | - | -
UF03351_TCM: L-leucine zwitterion transport | L-leucine zwitterion [cytosol] <-> L-leucine zwitterion [mitochondrion] | several | - | - | -
UF03352_TCE: (S)-lactate export | H+ [extracellular] + (S)-lactate [extracellular] <-> H+ [cytosol] + (S)-lactate [cytosol] | several | - | - | -
UF03353_TCE: L-lysinium(1+) export | H+ [extracellular] + L-lysinium [extracellular] <-> H+ [cytosol] + L-lysinium [cytosol] | several | - | - | -
UF03356_TCE: Maltotriose export | maltotriose [extracellular] <-> maltotriose [cytosol] | several | - | - | -
UF03358_TCE: (S)-mandelate export | (S)-mandelate [extracellular] <-> (S)-mandelate [cytosol] | several | - | - | -
UF03361_TCE: Melibiitol export | melibiitol [cytosol] <-> melibiitol [extracellular] | several | - | - | -
UF03364_TCE: N-methylethanolamine export | N-methylethanolamine [extracellular] <-> N-methylethanolamine [cytosol] | several | - | - | -
UF03365_TCE: methionol export | methionol [cytosol] <-> methionol [extracellular] | several | - | - | -
UF03366_TCE: L-methionine zwitterion export | H+ [extracellular] + L-methionine zwitterion [extracellular] <-> H+ [cytosol] + L-methionine zwitterion [cytosol] | several | - | - | -
UF02999_TCM: L-methionine zwitterion transport | L-methionine zwitterion [cytosol] <-> L-methionine zwitterion [mitochondrion] | several | - | - | -
UF03368_TCE: (S)-methylmalonate semialdehyde(1-) export | (S)-methylmalonate semialdehyde [extracellular] <-> (S)-methylmalonate semialdehyde [cytosol] | several | - | - | -
UF03373_TCE: Nicotinate export | nicotinate [extracellular] <-> nicotinate [cytosol] | several | - | - | -
UF03374_TCE: nitrite export | nitrite [extracellular] <-> nitrite [cytosol] | several | - | - | -
UF03376_TCX: Ammonium transport | ammonium [cytosol] <-> ammonium [peroxisome] | several | - | - | -
UF03377_TCE: NMN(-) export | H+ [extracellular] + NMN(-) [extracellular] <-> H+ [cytosol] + NMN(-) [cytosol] | several | - | - | -
UF03378_TCE: nitrate export | nitrate [extracellular] <-> nitrate [cytosol] | several | - | - | -
UF03384_TCE: oxaloacetate(2-) export | H+ [cytosol] + oxaloacetate(2-) [cytosol] <-> H+ [extracellular] + oxaloacetate(2-) [extracellular] | several | - | - | -
UF03385_TCE: 5-oxo-L-prolinate export | 5-oxo-L-prolinate [cytosol] <-> 5-oxo-L-prolinate [extracellular] | several | - | - | -
UF03390_TCE: Phenylacetaldehyde export | phenylacetaldehyde [cytosol] <-> phenylacetaldehyde [extracellular] | several | - | - | -
UF03391_TCE: phenylacetate export | H+ [cytosol] + phenylacetate [cytosol] <-> H+ [extracellular] + phenylacetate [extracellular] | several | - | - | -
UF03392_TCE: 2-phenylacetamide export | 2-phenylacetamide [extracellular] <-> 2-phenylacetamide [cytosol] | several | - | - | -
UF03395_TCE: adenosine 3'.5'-bismonophosphate(4-) export | adenosine 3',5'-bismonophosphate(4-) [extracellular] <-> adenosine 3',5'-bismonophosphate(4-) [cytosol] | several | - | - | -
UF03395_TCM: adenosine 3'.5'-bismonophosphate(4-) transport | adenosine 3',5'-bismonophosphate(4-) [cytosol] <-> adenosine 3',5'-bismonophosphate(4-) [mitochondrion] | several | - | - | -
UF03397_TCE: cellobiose transport | cellobiose [extracellular] <-> cellobiose [cytosol] | several | - | - | -
UF03398_TCE: (S)-3-Hydroxyisobutyrate transport | (S)-3-hydroxyisobutyrate [cytosol] <-> (S)-3-hydroxyisobutyrate [extracellular] | several | - | - | -
UF03400_TCE: aminoacetaldehyde transport | ammonioacetaldehyde [cytosol] <-> ammonioacetaldehyde [extracellular] | several | - | - | -
UF03406_TCE: phosphonatoenolpyruvate export | H+ [extracellular] + phosphonatoenolpyruvate [extracellular] <-> H+ [cytosol] + phosphonatoenolpyruvate [cytosol] | several | - | - | -
UF03409_TCE: phenylglyoxylate export | phenylglyoxylate [extracellular] <-> phenylglyoxylate [cytosol] | several | - | - | -
UF03410_TCE: phenol export | Phenol [extracellular] <-> Phenol [cytosol] | several | - | - | -
UF03411_TCE: L-phenylalanine zwitterion export | H+ [extracellular] + L-phenylalanine zwitterion [extracellular] <-> H+ [cytosol] + L-phenylalanine zwitterion [cytosol] | several | - | - | -
UF03412_TCE: keto-phenylpyruvate export | H+ [extracellular] + keto-phenylpyruvate [extracellular] <-> H+ [cytosol] + keto-phenylpyruvate [cytosol] | several | - | - | -
UF03417_TCE: (R)-pantothenate export | H+ [extracellular] + (R)-pantothenate [extracellular] <-> H+ [cytosol] + (R)-pantothenate [cytosol] | several | - | - | -
UF03423_TCE: L-proline zwitterion export | H+ [extracellular] + L-proline zwitterion [extracellular] <-> H+ [cytosol] + L-proline zwitterion [cytosol] | several | - | - | -
UF03424_TCM: L-proline zwitterion transport | L-proline zwitterion [cytosol] <-> L-proline zwitterion [mitochondrion] | several | - | - | -
UF03426_TCE: pyridoxaminium(1+) export | H+ [extracellular] + pyridoxaminium(1+) [extracellular] <-> H+ [cytosol] + pyridoxaminium(1+) [cytosol] | several | - | - | -
UF03427_TCE: Pyridoxine export | H+ [extracellular] + pyridoxine [extracellular] <-> H+ [cytosol] + pyridoxine [cytosol] | several | - | - | -
UF03428_TCE: Pyridoxal export | H+ [extracellular] + pyridoxal [extracellular] <-> H+ [cytosol] + pyridoxal [cytosol] | several | - | - | -
UF03435_TCE: L-homoserine zwitterion export | H+ [cytosol] + L-homoserine zwitterion [cytosol] <-> H+ [extracellular] + L-homoserine zwitterion [extracellular] | several | - | - | -
UF03444_TCE: L-rhamnonate export | L-rhamnonate [extracellular] <-> L-rhamnonate [cytosol] | several | - | - | -
UF03445_TCE: riboflavin(1-) export | H+ [extracellular] + riboflavin(1-) [extracellular] <-> H+ [cytosol] + riboflavin(1-) [cytosol] | several | - | - | -
UF03446_TCE: D-Ribose export | D-ribose [extracellular] <-> D-ribose [cytosol] | several | - | - | -
UF03447_TCE: L-rhamnose export | L-rhamnose [cytosol] <-> L-rhamnose [extracellular] | several | - | - | -
UF03448_TCE: N-Ribosylnicotinamide export | N-ribosylnicotinamide [extracellular] <-> N-ribosylnicotinamide [cytosol] | several | - | - | -
UF03449_TCE: Salicin export | salicin [extracellular] <-> salicin [cytosol] | several | - | - | -
UF03453_TCE: L-serine zwitterion export | H+ [extracellular] + L-serine zwitterion [extracellular] <-> H+ [cytosol] + L-serine zwitterion [cytosol] | several | - | - | -
UF03455_TCE: Sulfite export | sulfite [cytosol] <-> sulfite [extracellular] | several | - | - | -
UF03461_TCE: spermine export | H+ [cytosol] + spermine(4+) [extracellular] <-> H+ [extracellular] + spermine(4+) [cytosol] | several | - | - | -
UF03468_TCE: Sucrose export | sucrose [extracellular] -> sucrose [cytosol] | several | - | - | -
UF03470_TCE: succinicate semialdehyde(1-) export | succinicate semialdehyde(1-) [extracellular] <-> succinicate semialdehyde(1-) [cytosol] | several | - | - | -
UF03470_TCM: succinicate semialdehyde(1-) transport | succinicate semialdehyde(1-) [cytosol] <-> succinicate semialdehyde(1-) [mitochondrion] | several | - | - | -
UF03472_TCE: taurine zwitterion export | taurine zwitterion [cytosol] <-> taurine zwitterion [extracellular] | several | - | - | -
UF03477_TCE: thiamine(1+) export | thiamine(1+) [extracellular] <-> thiamine(1+) [cytosol] | several | - | - | -
UF03478_TCE: L-threonine zwitterion export | H+ [extracellular] + L-threonine zwitterion [extracellular] <-> H+ [cytosol] + L-threonine zwitterion [cytosol] | several | - | - | -
UF03485_TCE: L-tryptophan zwitterion export | H+ [extracellular] + L-tryptophan zwitterion [extracellular] <-> H+ [cytosol] + L-tryptophan zwitterion [cytosol] | several | - | - | -
UF03488_TCE: L-tyrosine zwitterion export | H+ [extracellular] + L-tyrosine zwitterion [extracellular] <-> H+ [cytosol] + L-tyrosine zwitterion [cytosol] | several | - | - | -
UF03490_TCE: Uracil export | H+ [extracellular] + Uracil [extracellular] <-> H+ [cytosol] + uracil [cytosol] | several | - | - | -
UF03491_TCE: urate export | Urate C5H4N4O3 [cytosol] <-> Urate C5H4N4O3 [extracellular] | several | - | - | -
UF03492_TCE: urea export | Urea [extracellular] <-> Urea [cytosol] | several | - | - | -
UF03493_TCE: Uridine export | H+ [extracellular] + uridine [extracellular] <-> H+ [cytosol] + uridine [cytosol] | several | - | - | -
UF03496_TCE: L-valine zwitterion export | L-valine zwitterion [extracellular] <-> L-valine zwitterion [cytosol] | several | - | - | -
UF03496_TCM: L-valine zwitterion transport | L-valine zwitterion [cytosol] <-> L-valine zwitterion [mitochondrion] | several | - | - | -
UF03497_TCE: vanillate export | vanillate [extracellular] <-> vanillate [cytosol] | several | - | - | -
UF03497_TCM: vanillate transport | vanillate [cytosol] <-> vanillate [mitochondrion] | several | - | - | -
UF03503_TCE: D-Xylose export | D-xylose [extracellular] <-> D-xylose [cytosol] | several | - | - | -
UF03504_TCE: Xylitol export | xylitol [extracellular] <-> xylitol [cytosol] | several | - | - | -
UF03505_TCE: D-Xylulose export | D-xylulose [extracellular] <-> D-xylulose [cytosol] | several | - | - | -
UF03523_TCE: alpha-D-mannose 1-phosphate(2-) export | alpha-D-mannose 1-phosphate(2-) [cytosol] -> alpha-D-mannose 1-phosphate(2-) [extracellular] | several | - | - | -
UF03524_TCE: alpha-D-mannose 6-phosphate(2-) export | alpha-D-mannose 6-phosphate(2-) [cytosol] -> alpha-D-mannose 6-phosphate(2-) [extracellular] | several | - | - | -
UF03355_TCE: Maltose export_0_0_1_1_1_0_0_1_1_1_0_0_1_1_1_0_0_1_1_1_0_0_1_1_1 | H+ [extracellular] + maltose [extracellular] <-> H+ [cytosol] + maltose [cytosol] | several | - | - | -
UF03122_TCE: 3-Carboxy-3-hydroxy-4-methylpentanoate export_0_0_0_0_1_0_0_0_0_1_0_0_0_0_1_0_0_0_0_1_0_0_0_0_1 | 3-carboxy-3-hydroxy-4-methylpentanoate [cytosol] <-> 3-carboxy-3-hydroxy-4-methylpentanoate [extracellular] | several | - | - | -
UF03196_TCE: L-asparagine zwitterion export_0_0_0_0_1_0_0_0_0_1_0_0_0_0_1_0_0_0_0_1_0_0_0_0_1 | L-asparagine zwitterion [extracellular] + H+ [extracellular] <-> L-asparagine zwitterion [cytosol] + H+ [cytosol] | several | - | - | -
UF01447_CM: ATP:ADP phosphotransferase (2.7.4.6) | ADP(3-) [cytosol] + ATP(4-) [mitochondrion] + H+ [mitochondrion] -> ADP(3-) [mitochondrion] + ATP(4-) [cytosol] + H+ [mitochondrion] | several | 2.7.4.6 | KAH2040452.1 | -
UF01847_CE: ATP maintenance (3.6.1.5|3.6.3.6) | ATP(4-) [cytosol] + H2O [cytosol] -> ADP(3-) [cytosol] + H+ [extracellular] + phosphate [cytosol] | several | 3.6.1.5, 3.6.3.6, 3.6.3.17 | KAH2040447.1 or KAH2055308.1 | -
UF03458_TCE: hydrogenphosphate export | ATP(4-) [cytosol] + H2O [cytosol] + sphingosine(1+) [cytosol] <-> ADP(3-) [cytosol] + H+ [cytosol] + phosphate [cytosol] + sphingosine(1+) [extracellular] | several | - | - | -
UF03349_TCE: L-cysteate(1-) export | ATP(4-) [cytosol] + H2O [cytosol] + L-cysteate(1-) [extracellular] <-> ADP(3-) [cytosol] + H+ [cytosol] + L-cysteate(1-) [cytosol] + phosphate [cytosol] | several | - | - | -
UF03457_TCE: hydrogenphosphate export | ATP(4-) [cytosol] + H2O [cytosol] + sphinganine(1+) [cytosol] <-> ADP(3-) [cytosol] + H+ [cytosol] + phosphate [cytosol] + sphinganine(1+) [extracellular] | several | - | - | -
UF03077_TCX: acyl-CoA transport to peroxisome | ATP(4-) [cytosol] + 2 H2O [cytosol] + hexacosanoyl-CoA [cytosol] -> ADP(3-) [cytosol] + coenzyme A(4-) [peroxisome] + 2 H+ [cytosol] + cerotate [peroxisome] + phosphate [cytosol] | several | - | - | -
UF03098_TCM: acyl-CoA transport to peroxisome | ATP(4-) [cytosol] + 2 H2O [cytosol] + stearoyl-CoA(4-) [cytosol] -> ADP(3-) [cytosol] + coenzyme A(4-) [mitochondrion] + 2 H+ [cytosol] + stearate [mitochondrion] + phosphate [cytosol] | several | - | - | -
UF03200_TCX: transport | AMP(2-) [peroxisome] + ATP(4-) [cytosol] <-> AMP(2-) [cytosol] + ATP(4-) [peroxisome] | several | - | - | -
UF03074_TCX: acyl-CoA transport to peroxisome | icosanoyl-CoA(4-) [cytosol] + ATP(4-) [cytosol] + 2 H2O [cytosol] -> ADP(3-) [cytosol] + arachidate [peroxisome] + coenzyme A(4-) [peroxisome] + 2 H+ [cytosol] + phosphate [cytosol] | several | - | - | -
UF03075_TCX: acyl-CoA transport to peroxisome | ATP(4-) [cytosol] + behenoyl-CoA(4-) [cytosol] + 2 H2O [cytosol] -> ADP(3-) [cytosol] + behenate [peroxisome] + coenzyme A(4-) [peroxisome] + 2 H+ [cytosol] + phosphate [cytosol] | several | - | - | -
UF03083_TCX: acyl-CoA transport to peroxisome | ATP(4-) [cytosol] + 2 H2O [cytosol] + tetracosanoyl-CoA [cytosol] -> ADP(3-) [cytosol] + coenzyme A(4-) [peroxisome] + 2 H+ [cytosol] + phosphate [cytosol] + lignocerate [peroxisome] | several | - | - | -
UF03085_TCM: acyl-CoA transport to peroxisome | (9Z)-tetradecenoyl-CoA [cytosol] + ATP(4-) [cytosol] + 2 H2O [cytosol] -> (9Z)-myristoleate [mitochondrion] + ADP(3-) [cytosol] + coenzyme A(4-) [mitochondrion] + 2 H+ [cytosol] + phosphate [cytosol] | several | - | - | -
UF03369_TCE: D-Mannitol export | H+ [extracellular] + D-mannitol [extracellular] <-> H+ [cytosol] + D-mannitol [cytosol] | several | - | - | -
UF03370_TCE: D-Mannitol export | D-mannitol [cytosol] <-> D-mannitol [extracellular] | several | - | - | -